De Novo Triacylglycerol Biosynthesis TG(16:0/20:1(11Z)/22:2(13Z,16Z)) (SMP0074095, PW075111)

Organism: Bos taurus
Category: Metabolic
Propagated by homology from PW018741

Reactions and transport
1. NADH + Dihydroxyacetone phosphate + Hydrogen Ion => NAD + Glycerol 3-phosphate; enzyme: Glycerol-3-phosphate dehydrogenase [NAD(+)], cytoplasmic (GPD1)
2. Palmityl-CoA + Glycerol 3-phosphate => Coenzyme A + LPA(16:0/0:0); enzyme: Dihydroxyacetone phosphate acyltransferase (GNPAT)
3. Transport: LPA(16:0/0:0) [Mitochondrial Outer Membrane] => LPA(16:0/0:0) [Endoplasmic Reticulum Membrane]
4. Gondoyl-CoA + LPA(16:0/0:0) => Coenzyme A + PA(16:0/20:1(11Z)); enzyme: 1-acyl-sn-glycerol-3-phosphate acyltransferase alpha (AGPAT1)
5. Water + PA(16:0/20:1(11Z)) => DG(16:0/20:1(11Z)/0:0) + Phosphate; enzyme: Lipin 1 (LPIN1)
6. DG(16:0/20:1(11Z)/0:0) + Docosadienoyl-CoA => Coenzyme A + TG(16:0/20:1(11Z)/22:2(13Z,16Z)); enzyme: Diacylglycerol O-acyltransferase 1 (DGAT1)

Linked pathways
Glycolysis via Dihydroxyacetone phosphate

Proteins
Glycerol-3-phosphate dehydrogenase [NAD(+)], cytoplasmic (GPD1, Q5EA88); Dihydroxyacetone phosphate acyltransferase (GNPAT, A4IF87); Lipin 1 (LPIN1, E1BPE8); Diacylglycerol O-acyltransferase 1 (DGAT1, Q8MK44); 1-acyl-sn-glycerol-3-phosphate acyltransferase alpha (AGPAT1, Q95JH2)

Metabolites
Coenzyme A; DG(16:0/20:1(11Z)/0:0); Dihydroxyacetone phosphate; Docosadienoyl-CoA; Glycerol 3-phosphate; Gondoyl-CoA; Hydrogen Ion; LPA(16:0/0:0); NAD; NADH; PA(16:0/20:1(11Z)); Palmityl-CoA; Phosphate; TG(16:0/20:1(11Z)/22:2(13Z,16Z)); Water

Description
A triglyceride (TG, triacylglycerol, TAG, or triacylglyceride) is an ester derived from glycerol and three fatty acids. Triglycerides are the main constituents of body fat in humans and other animals, as well as vegetable fat. They are also present in the blood to enable the bidirectional transference of adipose fat and blood glucose from the liver, and are a major component of human skin oils (Wikipedia). De novo biosynthesis of triglycerides is also known as the phosphatidic acid pathway, and it is mainly associated with the liver and adipose tissue. All membrane-localized enzymes are coloured dark green in the image. First, dihydroxyacetone phosphate (or glycerone phosphate) from glycolysis is used by the cytosolic enzyme glycerol-3-phosphate dehydrogenase [NAD(+)] to synthesize sn-glycerol 3-phosphate. Second, the mitochondrial outer membrane enzyme glycerol-3-phosphate acyltransferase esterifies an acyl-group to the sn-1 position of sn-glycerol 3-phosphate to form 1-acyl-sn-glycerol 3-phosphate (lysophosphatidic acid or LPA). The next three steps are localized to the endoplasmic reticulum membrane. The enzyme 1-acyl-sn-glycerol-3-phosphate acyltransferase converts LPA into phosphatidic acid (1,2-diacyl-sn-glycerol 3-phosphate) by esterifying an acyl-group to the sn-2 position of the glycerol backbone. Next, magnesium-dependent phosphatidate phosphatase catalyzes the conversion of phosphatidic acid into diacylglycerol. Last, the enzyme diacylglycerol O-acyltransferase synthesizes triacylglycerol from diacylglycerol and a fatty acyl-CoA.

References
PMID 8944226